One subsystem of 43770.575 (emmamglass/PATHGENN), a genome-scale metabolic model of Corynebacterium striatum: 7 reactions and 18 genes.
The model file names no subsystems; reactions are grouped by the subsystem or pathway that their identifiers have in BiGG, VMH, KEGG or MetaCyc, so a group may be only a fragment of its pathway.
Gene identifiers with a prefix, such as gbr:Gbro_0210, appear to be sequence matches in KEGG and can belong to other species.

- Triglyceride + CoA <=> 1,2-Diacyl-sn-glycerol + Acyl-CoA in the cytosol. Acyl-Coa:1,2-Diacyl-Sn-Glycerol O-Acyltransferase (EC 2.3.1.20), encoded by gbr:Gbro_0210 or cee:CENDO_09560 or gor:KTR9_0207 or car:cauri_1839 or cstr:CBE89_02100 or camg:CAMM_01810.
- ATP + 1,2-Diacyl-sn-glycerol <=> 1,2-diacyl-sn-glycerol 3-phosphate + ADP + H+ in the cytosol. ATP:1,2-diacylglycerol 3-phosphotransferase (EC 2.7.1.107), encoded by azz:DEW08_09995 or apr:Apre_0330 or bcn:Bcen_1660 or jme:EEW87_002835.
- H2O + 1,2-Diacyl-sn-glycerol <=> Glyceride + Carboxylic acid + H+ in the cytosol. Diacylglycerol Acylhydrolase (EC 3.1.1.3, 3.1.1.79), encoded by cstr:CBE89_00560 or mab:MAB_4351 or cmin:NCTC10288_02487.
- H2O + Triglyceride <=> 1,2-Diacyl-sn-glycerol + H+ + Fatty acid in the cytosol. Triacylglycerol acylhydrolase (EC 3.1.1.3), encoded by cstr:CBE89_00560 or mab:MAB_4351 or cmin:NCTC10288_02487.
- D-Glyceraldehyde + H2O + NAD => Glycerate + NADH + 2 H+ in the cytosol. D-Glyceraldehyde:Nad+ Oxidoreductase (EC 1.2.1.3), encoded by bme:BMEII0141.
- Glycerol-3-phosphate + H2O => Glycerol + Phosphate in the cytosol. Sn-Glycerol-3-Phosphate Phosphohydrolase (EC 3.1.3.21), encoded by vpn:A21D_00453 or gpo:GPOL_c25970 or cstr:CBE89_06900.
- ATP + Glycerol <=> ADP + H+ + Glycerol-3-phosphate in the cytosol. ATP:glycerol 3-phosphotransferase (EC 2.7.1.30), encoded by cstr:CBE89_02050.

Subsystem: Glycerolipid metabolism